One subsystem of Gut microbiome atlas model msp_0179, a genome-scale metabolic model of Coprococcus eutactus 1 (metagenomic species pangenome msp_0179): 12 reactions.
The model file names no subsystems; reactions are grouped by the subsystem or pathway that their identifiers have in BiGG, VMH, KEGG or MetaCyc, so a group may be only a fragment of its pathway.

1. 3alpha,7alpha-Dihydroxy-5beta-cholestane:NAD+ oxidoreductase, EC 1.1.1.50, 1.1.1.53
   NADH + H+ + 7alpha-Hydroxy-5beta-cholestan-3-one → NAD + 5beta-Cholestane-3alpha,7alpha-diol  (cytosol)

2. 3alpha,7alpha-Dihydroxy-5beta-cholestane:NADP+ oxidoreductase, EC 1.1.1.50, 1.1.1.53
   NADPH + H+ + 7alpha-Hydroxy-5beta-cholestan-3-one → NADP + 5beta-Cholestane-3alpha,7alpha-diol  (cytosol)

3. 3alpha,7alpha,12alpha-Trihydroxy-5beta-cholestane:NAD+, EC 1.1.1.50, 1.1.1.53
   NADH + H+ + 7alpha,12alpha-Dihydroxy-5beta-cholestan-3-one → NAD + 3alpha,7alpha,12alpha-Trihydroxycoprostane  (cytosol)

4. 3alpha,7alpha,12alpha-Trihydroxy-5beta-cholestane:NADP+, EC 1.1.1.50, 1.1.1.53
   NADPH + H+ + 7alpha,12alpha-Dihydroxy-5beta-cholestan-3-one → NADP + 3alpha,7alpha,12alpha-Trihydroxycoprostane  (cytosol)

5. Taurocholate amidohydrolase, EC 3.5.1.24
   H2O + Taurocholate ⇌ Taurine + Cholate  (cytosol)

6. Choloyl-CoA:glycine N-choloyltransferase, EC 2.3.1.65
   Taurine + Choloyl-CoA → CoA + H+ + Taurocholate  (cytosol)

7. chenodeoxycholoyltaurine amidohydrolase, EC 3.5.1.24, 3.5.1.74
   H2O + Taurochenodeoxycholate ⇌ Taurine + Chenodiol  (cytosol)

8. 3alpha,7alpha-dihydroxy-5beta-cholanoyl-CoA:taurineN-choloyltransferase, EC 2.3.1.65
   Taurine + Chenodeoxycholoyl-CoA ⇌ CoA + Taurochenodeoxycholate  (cytosol)

9. Glycochenodeoxycholate amidohydrolase, EC 3.5.1.24
   H2O + Glycochenodeoxycholate ⇌ Glycine + Chenodiol  (cytosol)

10. Choloyl-CoA:glycine N-choloyltransferase, EC 2.3.1.65
   Glycine + Choloyl-CoA → CoA + H+ + Glycocholate  (cytosol)

11. Glycocholate amidohydrolase, EC 3.5.1.24
   H2O + Glycocholate ⇌ Glycine + Cholate  (cytosol)

12. 3alpha,7alpha-dihydroxy-5beta-cholanoyl-CoA:glycineN-choloyltransferase, EC 2.3.1.65
   Glycine + Chenodeoxycholoyl-CoA → CoA + Glycochenodeoxycholate  (cytosol)

Subsystem: Primary bile acid biosynthesis